Gut microbiome atlas model msp_0112: Starch and sucrose metabolism
Organism: Blautia hydrogenotrophica (metagenomic species pangenome msp_0112)
19 reactions.
The model file names no subsystems; reactions are grouped by the subsystem or pathway that their identifiers have in BiGG, VMH, KEGG or MetaCyc, so a group may be only a fragment of its pathway.

1. beta-D-Glucoside glucohydrolase (rxn00020), EC 3.2.1.21
   H2O + CELB → 2 beta-D-Glucose  (cytosol)

2. 1,4-beta-D-Glucan glucohydrolase (rxn00222), EC 3.2.1.74, 3.2.1.21
   H2O + CELB → 2 D-Glucose  (cytosol)

3. Amylomaltase (maltotriose) (rxn08126), EC 2.4.1.25
   Maltose + Amylotriose ⇌ D-Glucose + Maltotetraose  (cytosol)

4. Amylomaltase (maltotetraose) (rxn08127), EC 2.4.1.25
   Maltose + Maltotetraose ⇌ D-Glucose + Maltopentaose  (cytosol)

5. Amylomaltase (maltopentaose) (rxn08128), EC 2.4.1.25
   Maltose + Maltopentaose ⇌ D-Glucose + Maltohexaose  (cytosol)

6. Sucrose:orthophosphate alpha-D-glucosyltransferase (rxn00577), EC 2.4.1.7
   Phosphate + H+ + Sucrose ⇌ D-Fructose + Glucose-1-phosphate  (cytosol)

7. ATP:alpha-D-glucose-1-phosphate adenyltransferase (rxn00695), EC 2.7.7.27
   ATP + Glucose-1-phosphate ⇌ PPi + ADPglucose  (cytosol)

8. CTP:D-glucose-1-phosphate cytidylyltransferase (rxn00702), EC 2.7.7.33
   CTP + Glucose-1-phosphate ⇌ PPi + CDP-glucose  (cytosol)

9. 1,4-alpha-D-Glucan:orthophosphate alpha-D-glucosyltransferase (rxn06096), EC 2.4.1.1
   Phosphate + H+ + Starch ⇌ Glucose-1-phosphate + Amylose  (cytosol)

10. UDPglucuronate 4-epimerase (rxn01008), EC 5.1.3.6
   UDPglucuronate ⇌ UDPgalacturonate  (cytosol)

11. beta-D-Glucose 1-phosphate 1,6-phosphomutase (rxn01967), EC 5.4.2.6
   beta-D-Glucose 1-phosphate ⇌ beta-D-Glucose 6-phosphate  (cytosol)

12. Sucrose 6-phosphate fructohydrolase (rxn02760), EC 3.2.1.26
   H2O + 6-Phosphosucrose → D-glucose-6-phosphate + D-Fructose  (cytosol)

13. Dextrin 6-alpha-D-glucanohydrolase (rxn06094), EC 3.2.1.33
   H2O + Starch → D-Glucose + Amylose  (cytosol)

14. Cyclomaltodextrin dextrin-hydrolase (decyclizing) (rxn06316), EC 3.2.1.54
   H2O + Cyclomaltodextrin → Maltodextrin  (cytosol)

15. D-Glucoside glucohydrolase (rxn06403), EC 3.2.1.21
   H2O + D-Glucoside → D-Glucose + ROH  (cytosol)

16. rxn11965, EC 2.7.1.69
   H+ + TRHL + Protein N-pros-phosphohistidine → Trehalose 6-phosphate + Protein histidine  (cytosol)

17. alpha,alpha-Trehalose-6-phosphate phosphoglucohydrolase (rxn00606), EC 3.2.1.122, 3.2.1.93
   H2O + Trehalose 6-phosphate → D-Glucose + D-glucose-6-phosphate  (cytosol)

18. 1,4-alpha-D-Glucan maltohydrolase (rxn06097), EC 3.2.1.2
   Starch → 4 D-Glucose + Maltose  (cytosol)

19. alpha-D-Glucoside glucohydrolase (rxn00022), EC 3.2.1.20
   H2O + Maltose → 2 D-Glucose  (cytosol)